# Cardiolipin Biosynthesis CL(20:5(5Z,8Z,11Z,14Z,17Z)/20:4(5Z,8Z,11Z,14Z)/22:5(4Z,7Z,10Z,13Z,16Z)/18:0) (SMP0336702)

Organism: Mus musculus
Category: Metabolite Pathway / Metabolic

## Summary
Cardiolipin (CL) is an important component of the inner mitochondrial membrane where it constitutes about 20% of the total lipid composition. It is essential for the optimal function of numerous enzymes that are involved in mitochondrial energy metabolism (Wikipedia). Cardiolipin biosynthesis occurs mainly in the mitochondria, but there also exists an alternative synthesis route for CDP-diacylglycerol that takes place in the endoplasmic reticulum. This second route may supplement this pathway. All membrane-localized enzymes are coloured dark green in the image. First, dihydroxyacetone phosphate (or glycerone phosphate) from glycolysis is used by the cytosolic enzyme glycerol-3-phosphate dehydrogenase [NAD(+)] to synthesize sn-glycerol 3-phosphate. Second, the mitochondrial outer membrane enzyme glycerol-3-phosphate acyltransferase esterifies an acyl-group to the sn-1 position of sn-glycerol 3-phosphate to form 1-acyl-sn-glycerol 3-phosphate (lysophosphatidic acid or LPA). Third, the enzyme 1-acyl-sn-glycerol-3-phosphate acyltransferase converts LPA into phosphatidic acid (PA or 1,2-diacyl-sn-glycerol 3-phosphate) by esterifying an acyl-group to the sn-2 position of the glycerol backbone. PA is then transferred to the inner mitochondrial membrane to continue cardiolipin synthesis. Fourth, magnesium-dependent phosphatidate cytidylyltransferase catalyzes the conversion of PA into CDP-diacylglycerol. Fifth, CDP-diacylglycerol--glycerol-3-phosphate 3-phosphatidyltransferase synthesizes phosphatidylglycerophosphate (PGP). Sixth, phosphatidylglycerophosphatase and protein-tyrosine phosphatase dephosphorylates PGP to form phosphatidylglycerol (PG). Last, cardiolipin synthase catalyzes the synthesis of cardiolipin by transferring a phosphatidyl group from a second CDP-diacylglycerol to PG. It requires a divalent metal cation cofactor.

## Reactions among these elements
1. Dihydroxyacetone phosphate + NADH => Glycerol 3-phosphate + NAD; enzyme: Glycerol-3-phosphate dehydrogenase [NAD(+)], cytoplasmic (Gpd1)
2. Eicosapentaenoyl-CoA + Glycerol 3-phosphate => Coenzyme A + LysoPA(20:5(5Z,8Z,11Z,14Z,17Z)/0:0); enzyme: Glycerol-3-phosphate acyltransferase (Gpam)

## Proteins
Glycerol-3-phosphate dehydrogenase [NAD(+)], cytoplasmic (Gpd1, P13707); Glycerol-3-phosphate dehydrogenase [NAD(+)], cytoplasmic (Gpd1, Q5DTS5); 1-Acyl-sn-glycerol-3-phosphate acyltransferase epsilon (Agpat5, Q9D1E8); 1-acyl-sn-glycerol-3-phosphate acyltransferase epsilon (Agpat5, Q8CGN6); Phosphatidate cytidylyltransferase 2 (Cds2, Q99L43); Phosphatidate cytidylyltransferase 2 (Cds2, Q6NSU1); CDP-diacylglycerol--glycerol-3-phosphate 3-phosphatidyltransferase, mitochondrial (Pgs1, Q8BHF7); CDP-diacylglycerol--glycerol-3-phosphate 3-phosphatidyltransferase, mitochondrial (Pgs1, Q8R4R7); Phosphatidylglycerophosphatase and protein-tyrosine phosphatase 1 (Ptpmt1, Q66GT5); Phosphatidylglycerophosphatase and protein-tyrosine phosphatase 1 (Ptpmt1, Q9D622); Glycerol-3-phosphate acyltransferase; Cardiolipin synthase

## Genes in the diagram
Gpam, Crls1

## Metabolites
Arachidonyl-CoA; CDP-DG(22:5(4Z,7Z,10Z,13Z,16Z)/18:0); Coenzyme A; Cytidine monophosphate; Cytidine triphosphate; Dihydroxyacetone phosphate; Eicosapentaenoyl-CoA; Glycerol 3-phosphate; Hydrogen Ion; LysoPA(20:5(5Z,8Z,11Z,14Z,17Z)/0:0); NAD; NADH; PA(20:5(5Z,8Z,11Z,14Z,17Z)/20:4(5Z,8Z,11Z,14Z)); PG(16:0/16:0); Phosphate; Pyrophosphate; Water

## References
PMID 3027100, PMID 3755721, PMID 3015943, PMID 1721057, PMID 16682971, PMID 16141072